test_dfba_model (Halo-GEM): Reactions with no subsystem (part 4 of 7)
Organism: an organism that the file does not name
2016 reactions and 418 genes.

700. draw_prot_TD01GL003214_Other
   62.2015 prot_pool_Other → prot_TD01GL003214 [cytosol]

701. draw_prot_TD01GL001074_GO1901565
   99.8145 prot_pool_GO1901565 → prot_TD01GL001074 [cytosol]

702. draw_prot_TD01GL001868_GO0005975
   47.3363 prot_pool_GO0005975 → prot_TD01GL001868 [cytosol]

703. draw_prot_TD01GL003643_Other
   29.1694 prot_pool_Other → prot_TD01GL003643 [cytosol]

704. draw_prot_TD01GL002470_Other
   73.8736 prot_pool_Other → prot_TD01GL002470 [cytosol]

705. draw_prot_TD01GL002264_GO0006766
   29.4834 prot_pool_GO0006766 → prot_TD01GL002264 [cytosol]

706. draw_prot_TD01GL002390_GO1901607
   63.0433 prot_pool_GO1901607 → prot_TD01GL002390 [cytosol]

707. draw_prot_TD01GL002066_GO0051186
   51.0302 prot_pool_GO0051186 → prot_TD01GL002066 [cytosol]

708. draw_prot_TD01GL001591_Other
   51.4827 prot_pool_Other → prot_TD01GL001591 [cytosol]

709. draw_prot_TD01GL003384_Other
   41.7489 prot_pool_Other → prot_TD01GL003384 [cytosol]

710. draw_prot_TD01GL001377_GO1901565
   30.4697 prot_pool_GO1901565 → prot_TD01GL001377 [cytosol]

711. draw_prot_TD01GL001910_GO0005975
   23.6189 prot_pool_GO0005975 → prot_TD01GL001910 [cytosol]

712. draw_prot_TD01GL001195_Other
   40.2283 prot_pool_Other → prot_TD01GL001195 [cytosol]

713. draw_prot_TD01GL001243_Other
   13.8726 prot_pool_Other → prot_TD01GL001243 [cytosol]

714. draw_prot_TD01GL002290_GO0006766
   36.132 prot_pool_GO0006766 → prot_TD01GL002290 [cytosol]

715. draw_prot_TD01GL002399_GO1901607
   43.4572 prot_pool_GO1901607 → prot_TD01GL002399 [cytosol]

716. draw_prot_TD01GL002101_GO0051186
   36.8219 prot_pool_GO0051186 → prot_TD01GL002101 [cytosol]

717. draw_prot_TD01GL001122_Other
   82.5428 prot_pool_Other → prot_TD01GL001122 [cytosol]

718. 23S rRNA m2G2445 methyltransferase (No1), EC 2.1.1.173
   23S-rRNA-guanine-2445 + S-Adenosyl-L-methionine + 1.13768e-06 prot_TD01GL001122 → 23S-RRNA-N2-METHYLGUANINE2445 + S-Adenosyl-L-homocysteine + H+  (cytosol)
   Genes: TD01GL001122
   Rhea 42741

719. 23S rRNA m7G2069 methyltransferase (No1), EC 2.1.1.264
   23S-rRNA-guanine-2069 + S-Adenosyl-L-methionine + 3.91715e-05 prot_TD01GL001122 → 23S-rRNA-N7-methylguanine-2069 + S-Adenosyl-L-homocysteine  (cytosol)
   Genes: TD01GL001122
   Rhea 43773

720. draw_prot_TD01GL000522_Other
   29.0806 prot_pool_Other → prot_TD01GL000522 [cytosol]

721. methionine aminopeptidase (No1), EC 3.4.11.18
   H2O + Protein-With-N-Terminal-Met + 3.84937e-05 prot_TD01GL000522 → L-Methionine + N-Terminal amino acid  (cytosol)
   Genes: TD01GL000522

722. draw_prot_TD01GL001616_GO1901565
   32.8363 prot_pool_GO1901565 → prot_TD01GL001616 [cytosol]

723. draw_prot_TD01GL002083_GO0005975
   76.6825 prot_pool_GO0005975 → prot_TD01GL002083 [cytosol]

724. sulfoquinovosidase (No1), EC 3.2.1.199
   H2O + SULFOQUINOVOSYLDIACYLGLYCEROL + 8.40556e-07 prot_TD01GL002083 → 1,2-Diacyl-sn-glycerol + 6-sulfo-alpha-D-quinovose  (cytosol)
   Genes: TD01GL002083
   Rhea 49453

725. draw_prot_TD01GL000065_Other
   19.0607 prot_pool_Other → prot_TD01GL000065 [cytosol]

726. draw_prot_TD01GL003627_Other
   26.2888 prot_pool_Other → prot_TD01GL003627 [cytosol]

727. draw_prot_TD01GL002370_GO0006766
   22.3581 prot_pool_GO0006766 → prot_TD01GL002370 [cytosol]

728. draw_prot_TD01GL002480_GO1901607
   52.2339 prot_pool_GO1901607 → prot_TD01GL002480 [cytosol]

729. draw_prot_TD01GL002102_GO0051186
   44.1723 prot_pool_GO0051186 → prot_TD01GL002102 [cytosol]

730. draw_prot_TD01GL001773_Other
   29.5463 prot_pool_Other → prot_TD01GL001773 [cytosol]

731. NADH pyrophosphatase (No1), EC 3.6.1.22
   H2O + NADH + 0.000234529 prot_TD01GL001773 → AMP + reduced beta-nicotinamide D-ribonucleotide + 2 H+  (cytosol)
   Genes: TD01GL001773
   Rhea 48869

732. draw_prot_TD01GL001625_GO1901565
   43.1247 prot_pool_GO1901565 → prot_TD01GL001625 [cytosol]

733. draw_prot_TD01GL002131_GO0005975
   64.3143 prot_pool_GO0005975 → prot_TD01GL002131 [cytosol]

734. draw_prot_TD01GL001166_Other
   36.0204 prot_pool_Other → prot_TD01GL001166 [cytosol]

735. protein-glutamine N-methyltransferase (No1), EC 2.1.1.298
   -Gln- + S-Adenosyl-L-methionine + 2.99118e-05 prot_TD01GL001166 → S-Adenosyl-L-homocysteine + H+ + N(5)-methyl-L-glutamine residue  (cytosol)
   Genes: TD01GL001166
   Rhea 45021

736. draw_prot_TD01GL000760_Small
   75.0351 prot_pool_Small → prot_TD01GL000760 [cytosol]

737. draw_prot_TD01GL002477_GO0006766
   48.2724 prot_pool_GO0006766 → prot_TD01GL002477 [cytosol]

738. draw_prot_TD01GL002539_GO1901607
   20.1089 prot_pool_GO1901607 → prot_TD01GL002539 [cytosol]

739. draw_prot_TD01GL002103_GO0051186
   20.8164 prot_pool_GO0051186 → prot_TD01GL002103 [cytosol]

740. draw_prot_TD01GL002320_Other
   21.2908 prot_pool_Other → prot_TD01GL002320 [cytosol]

741. draw_prot_TD01GL001646_GO1901565
   43.4388 prot_pool_GO1901565 → prot_TD01GL001646 [cytosol]

742. draw_prot_TD01GL002132_GO0005975
   57.3117 prot_pool_GO0005975 → prot_TD01GL002132 [cytosol]

743. draw_prot_TD01GL003418_Other
   39.4559 prot_pool_Other → prot_TD01GL003418 [cytosol]

744. draw_prot_TD01GL003448_Small
   55.5595 prot_pool_Small → prot_TD01GL003448 [periplasm]

745. draw_prot_TD01GL002570_GO0006766
   33.4835 prot_pool_GO0006766 → prot_TD01GL002570 [cytosol]

746. draw_prot_TD01GL002565_GO1901607
   67.1109 prot_pool_GO1901607 → prot_TD01GL002565 [cytosol]

747. draw_prot_TD01GL002646_GO0051186
   40.7187 prot_pool_GO0051186 → prot_TD01GL002646 [cytosol]

748. draw_prot_TD01GL000596_Other
   18.8221 prot_pool_Other → prot_TD01GL000596 [periplasm]

749. draw_prot_TD01GL000056_Small
   58.9837 prot_pool_Small → prot_TD01GL000056 [cytosol]

750. draw_prot_TD01GL001696_GO1901565
   38.257 prot_pool_GO1901565 → prot_TD01GL001696 [cytosol]

751. draw_prot_TD01GL002136_GO0005975
   28.2908 prot_pool_GO0005975 → prot_TD01GL002136 [cytosol]

752. draw_prot_TD01GL001658_Small
   48.2544 prot_pool_Small → prot_TD01GL001658 [cytosol]

753. draw_prot_TD01GL002739_Other
   27.0404 prot_pool_Other → prot_TD01GL002739 [cytosol]

754. draw_prot_TD01GL001428_Small
   59.6575 prot_pool_Small → prot_TD01GL001428 [cytosol]

755. draw_prot_TD01GL002572_GO0006766
   17.2145 prot_pool_GO0006766 → prot_TD01GL002572 [cytosol]

756. draw_prot_TD01GL002593_GO1901607
   45.4029 prot_pool_GO1901607 → prot_TD01GL002593 [cytosol]

757. draw_prot_TD01GL003044_GO0051186
   54.6183 prot_pool_GO0051186 → prot_TD01GL003044 [cytosol]

758. draw_prot_TD01GL002266_Other
   9.56435 prot_pool_Other → prot_TD01GL002266 [cytosol]

759. draw_prot_TD01GL002375_Small
   49.0861 prot_pool_Small → prot_TD01GL002375 [cytosol]

760. draw_prot_TD01GL001707_GO1901565
   37.3273 prot_pool_GO1901565 → prot_TD01GL001707 [cytosol]

761. draw_prot_TD01GL002280_GO0005975
   28.6844 prot_pool_GO0005975 → prot_TD01GL002280 [cytosol]

762. draw_prot_TD01GL001430_Other
   23.8125 prot_pool_Other → prot_TD01GL001430 [cytosol]

763. draw_prot_TD01GL002627_Small
   62.1082 prot_pool_Small → prot_TD01GL002627 [cytosol]

764. draw_prot_TD01GL002573_GO0006766
   42.2495 prot_pool_GO0006766 → prot_TD01GL002573 [cytosol]

765. draw_prot_TD01GL002693_GO1901607
   58.2696 prot_pool_GO1901607 → prot_TD01GL002693 [cytosol]

766. draw_prot_TD01GL003092_GO0051186
   37.0342 prot_pool_GO0051186 → prot_TD01GL003092 [cytosol]

767. draw_prot_TD01GL003553_Other
   128.859 prot_pool_Other → prot_TD01GL003553 [cytosol]

768. draw_prot_TD01GL000931_Small
   75.8285 prot_pool_Small → prot_TD01GL000931 [cytosol]

769. draw_prot_TD01GL001709_GO1901565
   48.0914 prot_pool_GO1901565 → prot_TD01GL001709 [cytosol]

770. draw_prot_TD01GL002314_GO0005975
   21.1726 prot_pool_GO0005975 → prot_TD01GL002314 [cytosol]

771. draw_prot_TD01GL000653_Other
   51.5663 prot_pool_Other → prot_TD01GL000653 [cytosol]

772. draw_prot_TD01GL002250_Small
   82.8465 prot_pool_Small → prot_TD01GL002250 [cytosol]

773. draw_prot_TD01GL002776_GO0006766
   26.2265 prot_pool_GO0006766 → prot_TD01GL002776 [cytosol]

774. draw_prot_TD01GL002710_GO1901607
   34.5777 prot_pool_GO1901607 → prot_TD01GL002710 [cytosol]

775. draw_prot_TD01GL003113_GO0051186
   27.7256 prot_pool_GO0051186 → prot_TD01GL003113 [cytosol]

776. draw_prot_TD01GL000217_Other
   26.7883 prot_pool_Other → prot_TD01GL000217 [cytosol]

777. draw_prot_TD01GL000342_Small
   41.5689 prot_pool_Small → prot_TD01GL000342 [cytosol]

778. protein disulfide oxidoreductase (No1)
   a [disulfide-bond carrier protein] carrying a disulfide bond + Protein-Red-Disulfides + 0.000685962 prot_TD01GL000342 → Protein-Ox-Disulfides + a [disulfide-bond carrier protein] with reduced L-cysteine residues  (cytosol)
   Genes: TD01GL000342

779. draw_prot_TD01GL001712_GO1901565
   55.9621 prot_pool_GO1901565 → prot_TD01GL001712 [cytosol]

780. draw_prot_TD01GL002337_GO0005975
   34.4922 prot_pool_GO0005975 → prot_TD01GL002337 [cytosol]

781. draw_prot_TD01GL002913_Other
   30.3316 prot_pool_Other → prot_TD01GL002913 [cytosol]

782. 16S rRNA m62A1518,m62A1519 dimethyltransferase (No1), EC 2.1.1.182
   16S-rRNA-adenine1518-adenine1519 + 4 S-Adenosyl-L-methionine + 0.00355207 prot_TD01GL002913 → 16S-rRNA-N6-dimethyladenine1518-1519 + 4 S-Adenosyl-L-homocysteine + 4 H+  (cytosol)
   Genes: TD01GL002913
   Rhea 19610

783. draw_prot_TD01GL003751_Small
   79.0451 prot_pool_Small → prot_TD01GL003751 [cytosol]

784. draw_prot_TD01GL002914_GO0006766
   36.3243 prot_pool_GO0006766 → prot_TD01GL002914 [cytosol]

785. draw_prot_TD01GL002723_GO1901607
   43.8394 prot_pool_GO1901607 → prot_TD01GL002723 [cytosol]

786. draw_prot_TD01GL003121_GO0051186
   37.0518 prot_pool_GO0051186 → prot_TD01GL003121 [cytosol]

787. draw_prot_TD01GL002935_Other
   65.8284 prot_pool_Other → prot_TD01GL002935 [cytosol]

788. draw_prot_TD01GL002574_Small
   41.9997 prot_pool_Small → prot_TD01GL002574 [cytosol]

789. draw_prot_TD01GL001899_GO1901565
   46.004 prot_pool_GO1901565 → prot_TD01GL001899 [cytosol]

790. draw_prot_TD01GL002338_GO0005975
   19.8064 prot_pool_GO0005975 → prot_TD01GL002338 [cytosol]

791. draw_prot_TD01GL001214_Other
   23.6725 prot_pool_Other → prot_TD01GL001214 [cytosol]

792. thiopurine S-methyltransferase (No1), EC 2.1.1.67
   S-Adenosyl-L-methionine + Thiopurines + 1.89865e-05 prot_TD01GL001214 → S-Adenosyl-L-homocysteine + H+ + Thiopurine-Methylethers  (cytosol)
   Genes: TD01GL001214
   KEGG R03701

793. draw_prot_TD01GL000224_Small
   20.2344 prot_pool_Small → prot_TD01GL000224 [cytosol]

794. draw_prot_TD01GL003085_GO0006766
   26.8024 prot_pool_GO0006766 → prot_TD01GL003085 [cytosol]

795. draw_prot_TD01GL002787_GO1901607
   43.7752 prot_pool_GO1901607 → prot_TD01GL002787 [cytosol]

796. draw_prot_TD01GL003142_GO0051186
   18.0236 prot_pool_GO0051186 → prot_TD01GL003142 [cytosol]

797. draw_prot_TD01GL003797_Other
   16.7651 prot_pool_Other → prot_TD01GL003797 [cytosol]

798. draw_prot_TD01GL002749_Small
   15.4487 prot_pool_Small → prot_TD01GL002749 [cytosol]

799. draw_prot_TD01GL001901_GO1901565
   25.2364 prot_pool_GO1901565 → prot_TD01GL001901 [cytosol]

800. draw_prot_TD01GL002360_GO0005975
   38.5005 prot_pool_GO0005975 → prot_TD01GL002360 [cytosol]

801. draw_prot_TD01GL003088_Other
   17.4395 prot_pool_Other → prot_TD01GL003088 [cytosol]

802. draw_prot_TD01GL002666_Small
   73.5715 prot_pool_Small → prot_TD01GL002666 [cytosol]

803. draw_prot_TD01GL003211_GO0006766
   40.372 prot_pool_GO0006766 → prot_TD01GL003211 [cytosol]

804. sarcosine oxidase (No1), EC 1.4.3.19
   H2O + O2 + sarcosine + 0.000136239 prot_TD01GL003211 → Glyoxylate + Hydrogen peroxide + methylamine  (cytosol)
   Genes: TD01GL003211
   Rhea 15166; KEGG R05862

805. N-ethylglycine oxidase (No1), EC 1.4.3.19
   N-ethylglycine + H2O + O2 + H+ + 0.000490658 prot_TD01GL003211 → ethylamine + Glyoxylate + Hydrogen peroxide  (cytosol)
   Genes: TD01GL003211
   Rhea 12473; KEGG R05863

806. draw_prot_TD01GL002922_GO1901607
   39.6659 prot_pool_GO1901607 → prot_TD01GL002922 [cytosol]

807. draw_prot_TD01GL003209_GO0051186
   62.5412 prot_pool_GO0051186 → prot_TD01GL003209 [cytosol]

808. draw_prot_TD01GL001172_Other
   52.9736 prot_pool_Other → prot_TD01GL001172 [cytosol]

809. draw_prot_TD01GL001111_Small
   28.2843 prot_pool_Small → prot_TD01GL001111 [cytosol]

810. draw_prot_TD01GL001915_GO1901565
   39.818 prot_pool_GO1901565 → prot_TD01GL001915 [cytosol]

811. draw_prot_TD01GL002492_GO0005975
   43.403 prot_pool_GO0005975 → prot_TD01GL002492 [cytosol]

812. draw_prot_TD01GL002385_Other
   31.4387 prot_pool_Other → prot_TD01GL002385 [cytosol]

813. draw_prot_TD01GL002219_Small
   31.7431 prot_pool_Small → prot_TD01GL002219 [cytosol]

814. nucleoside triphosphate pyrophosphohydrolase (No1), EC 3.6.1.9
   H2O + Nucleoside-Triphosphates + 1.89689e-06 prot_TD01GL002219 → Nucleoside-Monophosphates + Diphosphate + H+  (cytosol)
   Genes: TD01GL002219
   KEGG R01532

815. draw_prot_TD01GL003251_GO0006766
   37.8806 prot_pool_GO0006766 → prot_TD01GL003251 [cytosol]

816. draw_prot_TD01GL002939_GO1901607
   62.82 prot_pool_GO1901607 → prot_TD01GL002939 [cytosol]

817. draw_prot_TD01GL003325_GO0051186
   42.3761 prot_pool_GO0051186 → prot_TD01GL003325 [cytosol]

818. draw_prot_TD01GL000465_Other
   31.6222 prot_pool_Other → prot_TD01GL000465 [cytosol]

819. tRNA (guanine37-N1)-methyltransferase;tRNA m1G37 methyltransferase (No1), EC 2.1.1.228
   Guanine37-in-tRNA + S-Adenosyl-L-methionine + 0.00131668 prot_TD01GL000465 → S-Adenosyl-L-homocysteine + H+ + an N1-methylguanine37 in tRNA  (cytosol)
   Genes: TD01GL000465
   Rhea 36900; KEGG R00597

820. draw_prot_TD01GL003138_Small
   50.7276 prot_pool_Small → prot_TD01GL003138 [periplasm]

821. draw_prot_TD01GL001917_GO1901565
   13.9461 prot_pool_GO1901565 → prot_TD01GL001917 [cytosol]

822. draw_prot_TD01GL002493_GO0005975
   49.0526 prot_pool_GO0005975 → prot_TD01GL002493 [cytosol]

823. draw_prot_TD01GL000762_Other
   72.3779 prot_pool_Other → prot_TD01GL000762 [cytosol]

824. draw_prot_TD01GL002379_Small
   55.0851 prot_pool_Small → prot_TD01GL002379 [cytosol]

825. N-acetylmuramoyl-L-alanine amidase (No1), EC 3.5.1.28
   H2O + a peptidoglycan dimer with pentapeptide stems (meso-diaminopimelate containing) + 3.04011e-05 prot_TD01GL002379 → a peptidoglycan dimer with pentapeptide stem (meso-diaminopimelate containing) + L-alanyl-gamma-D-glutamyl-meso-2,6-diaminopimeloyl-D-alanyl-D-alanine  (cytosol)
   Genes: TD01GL002379

826. draw_prot_TD01GL003632_GO0006766
   69.0822 prot_pool_GO0006766 → prot_TD01GL003632 [cytosol]

827. draw_prot_TD01GL003087_GO1901607
   31.6937 prot_pool_GO1901607 → prot_TD01GL003087 [cytosol]

828. draw_prot_TD01GL003337_GO0051186
   22.7117 prot_pool_GO0051186 → prot_TD01GL003337 [cytosol]

829. draw_prot_TD01GL000436_Other
   36.3117 prot_pool_Other → prot_TD01GL000436 [cytosol]

830. draw_prot_TD01GL000067_Small
   50.9497 prot_pool_Small → prot_TD01GL000067 [cytosol]

831. draw_prot_TD01GL001918_GO1901565
   105.473 prot_pool_GO1901565 → prot_TD01GL001918 [cytosol]

832. draw_prot_TD01GL002506_GO0005975
   46.1832 prot_pool_GO0005975 → prot_TD01GL002506 [cytosol]

833. draw_prot_TD01GL000551_Other
   16.5725 prot_pool_Other → prot_TD01GL000551 [cytosol]

834. draw_prot_TD01GL002249_Small
   37.1591 prot_pool_Small → prot_TD01GL002249 [cytosol]

835. draw_prot_TD01GL003636_GO0006766
   23.3424 prot_pool_GO0006766 → prot_TD01GL003636 [cytosol]

836. draw_prot_TD01GL003123_GO1901607
   85.7185 prot_pool_GO1901607 → prot_TD01GL003123 [cytosol]

837. draw_prot_TD01GL003338_GO0051186
   44.1269 prot_pool_GO0051186 → prot_TD01GL003338 [cytosol]

838. draw_prot_TD01GL001296_Other
   38.6428 prot_pool_Other → prot_TD01GL001296 [cytosol]

839. draw_prot_TD01GL001061_Small
   41.3989 prot_pool_Small → prot_TD01GL001061 [cytosol]

840. draw_prot_TD01GL001551_GO0006457
   58.5235 prot_pool_GO0006457 → prot_TD01GL001551 [cytosol]

841. draw_prot_TD01GL003485_GO0006979
   65.2457 prot_pool_GO0006979 → prot_TD01GL003485 [cytosol]

842. draw_prot_TD01GL002262_GO0055086
   24.2592 prot_pool_GO0055086 → prot_TD01GL002262 [cytosol]

843. draw_prot_TD01GL002818_GO0006520
   53.8811 prot_pool_GO0006520 → prot_TD01GL002818 [cytosol]

844. draw_prot_TD01GL000214_GO0000902
   49.9653 prot_pool_GO0000902 → prot_TD01GL000214 [cytosol]

845. draw_prot_TD01GL000368_GO0006766
   13.9065 prot_pool_GO0006766 → prot_TD01GL000368 [cytosol]

846. draw_prot_TD01GL000510_GO0090304
   30.3907 prot_pool_GO0090304 → prot_TD01GL000510 [cytosol]

847. DNA-formamidopyrimidine glycosylase (No1), EC 3.2.2.23
   H2O + DNA-containing-diamino-hydro-formamidops + 0.000112828 prot_TD01GL000510 → 2,6-diamino-4-hydroxy-5-(N-methyl)formamidopyrimidine + DNA with removed adenine mismatch leaving an AP site  (cytosol)
   Genes: TD01GL000510

848. 7,8-dihydro-8-oxoguanine DNA glycosylase (No1), EC 3.2.2.23
   H2O + DNA-With-GO + 1.64135e-09 prot_TD01GL000510 → 7,8-dihydro-8-oxoguanine + DNA with removed adenine mismatch leaving an AP site  (cytosol)
   Genes: TD01GL000510

849. draw_prot_TD01GL002309_GO0090304
   41.1704 prot_pool_GO0090304 → prot_TD01GL002309 [cytosol]

850. 16S rRNA m4C1402 methyltransferase (No1), EC 2.1.1.199
   16S rRNA cytosine + S-Adenosyl-L-methionine + 1.11864e-05 prot_TD01GL002309 → 16S-rRNA-N4-methylcytidine1402 + S-Adenosyl-L-homocysteine + H+  (cytosol)
   Genes: TD01GL002309
   Rhea 42929

851. draw_prot_TD01GL001736_GO0006457
   49.5224 prot_pool_GO0006457 → prot_TD01GL001736 [cytosol]

852. draw_prot_TD01GL000156_GO0006281
   53.1484 prot_pool_GO0006281 → prot_TD01GL000156 [cytosol]

853. deoxyribodipyrimidine photolyase (No1), EC 4.1.99.3
   a dimer of adjacent thymidines in DNA + hn + 0.00887254 prot_TD01GL000156 → two adjacent thymidines in DNA  (cytosol)
   Genes: TD01GL000156

854. deoxyribodipyrimidine photolyase (No1), EC 4.1.99.3
   a dimer of adjacent 2'-deoxycytidines in DNA + hn + 0.000542675 prot_TD01GL000156 → two adjacent 2'-deoxycytidines in DNA  (cytosol)
   Genes: TD01GL000156

855. deoxyribodipyrimidine photolyase (No1), EC 4.1.99.3
   an intrastrand non-adjacent cyclobutane thymidine dimer in DNA + hn + 0.000112413 prot_TD01GL000156 → a DNA with nonadjacent thymidines  (cytosol)
   Genes: TD01GL000156

856. draw_prot_TD01GL003499_GO0006979
   115.698 prot_pool_GO0006979 → prot_TD01GL003499 [cytosol]

857. draw_prot_TD01GL002371_GO0055086
   46.8816 prot_pool_GO0055086 → prot_TD01GL002371 [cytosol]

858. draw_prot_TD01GL003019_GO0006520
   26.6581 prot_pool_GO0006520 → prot_TD01GL003019 [cytosol]

859. allantoin racemase (No1), EC 5.1.99.3
   (S)-(+)-allantoin + 0.00113095 prot_TD01GL003019 → (R)-(-)-allantoin  (cytosol)
   Genes: TD01GL003019
   Rhea 10807; KEGG R03925

860. allantoin racemase (reversible) (No1), EC 5.1.99.3
   (R)-(-)-allantoin + 2.10958e-06 prot_TD01GL003019 → (S)-(+)-allantoin  (cytosol)
   Genes: TD01GL003019
   Rhea 10807; KEGG R03925

861. draw_prot_TD01GL000527_GO0000902
   28.8894 prot_pool_GO0000902 → prot_TD01GL000527 [cytosol]

862. draw_prot_TD01GL000369_GO0006766
   32.7508 prot_pool_GO0006766 → prot_TD01GL000369 [cytosol]

863. draw_prot_TD01GL000540_GO0090304
   47.3613 prot_pool_GO0090304 → prot_TD01GL000540 [cytosol]

864. tRNAIle-lysidine synthetase (No1), EC 6.3.4.19
   ATP + 16S rRNA cytosine + L-Lysine + 0.000298693 prot_TD01GL000540 → AMP + Lysidine-tRNA-Ile2 + Diphosphate + 2 H+  (cytosol)
   Genes: TD01GL000540
   Rhea 43745; KEGG R09597

865. draw_prot_TD01GL002310_GO0090304
   32.2739 prot_pool_GO0090304 → prot_TD01GL002310 [cytosol]

866. 16S rRNA 2'-O-ribose C1402 methyltransferase (No1), EC 2.1.1.198
   16S rRNA cytosine + S-Adenosyl-L-methionine + 0.00234936 prot_TD01GL002310 → 16S-rRNA-2-O-methylcytidine1402 + S-Adenosyl-L-homocysteine + H+  (cytosol)
   Genes: TD01GL002310
   Rhea 42925

867. draw_prot_TD01GL001743_GO0006457
   18.246 prot_pool_GO0006457 → prot_TD01GL001743 [cytosol]

868. draw_prot_TD01GL000510_GO0006281
   30.3907 prot_pool_GO0006281 → prot_TD01GL000510 [cytosol]

869. draw_prot_TD01GL003706_GO0006979
   93.9469 prot_pool_GO0006979 → prot_TD01GL003706 [cytosol]

870. draw_prot_TD01GL002487_GO0055086
   31.1766 prot_pool_GO0055086 → prot_TD01GL002487 [cytosol]

871. draw_prot_TD01GL003136_GO0006520
   111.541 prot_pool_GO0006520 → prot_TD01GL003136 [cytosol]

872. glutamine synthetase deadenylase (No1), EC 2.7.7.89
   Glutamine-synthetase-adenylyl-Tyr + phosphate + 3.55669e-08 prot_TD01GL003136 → ADP + GLYCOGENIN  (cytosol)
   Genes: TD01GL003136
   Rhea 43717

873. glutamine synthetase adenylyltransferase (No1), EC 2.7.7.42
   ATP + GLYCOGENIN + 4.53409e-08 prot_TD01GL003136 → Glutamine-synthetase-adenylyl-Tyr + Diphosphate  (cytosol)
   Genes: TD01GL003136
   Rhea 18590; KEGG R03473

874. draw_prot_TD01GL000720_GO0000902
   92.5248 prot_pool_GO0000902 → prot_TD01GL000720 [cytosol]

875. draw_prot_TD01GL000370_GO0006766
   27.9848 prot_pool_GO0006766 → prot_TD01GL000370 [cytosol]

876. draw_prot_TD01GL000577_GO0090304
   108.082 prot_pool_GO0090304 → prot_TD01GL000577 [cytosol]

877. draw_prot_TD01GL002377_GO0090304
   34.9939 prot_pool_GO0090304 → prot_TD01GL002377 [cytosol]

878. draw_prot_TD01GL002151_GO0006457
   18.6065 prot_pool_GO0006457 → prot_TD01GL002151 [cytosol]

879. draw_prot_TD01GL001523_GO0006281
   31.1413 prot_pool_GO0006281 → prot_TD01GL001523 [cytosol]

880. methylphosphotriester-DNA-protein-cysteine S methyltransferase (No1)
   PROT-CYS + a DNA methyl phosphotriester + 5.74532e-05 prot_TD01GL001523 → DNA-N + H+ + Protein-S-methyl-L-cysteine  (cytosol)
   Genes: TD01GL001523

881. O6-alkylguanine-DNA-alkyltransferase;O-6-methylguanine-DNA methyltransferase (No1), EC 2.1.1.63
   DNA (CONTAINING 6-O-METHYLGUANINE) + PROT-CYS + 1.25483e-06 prot_TD01GL001523 → DNA-Guanines + Protein-S-methyl-L-cysteine  (cytosol)
   Genes: TD01GL001523
   Rhea 24001; KEGG R04314

882. O-4-methylthymine-DNA methyltransferase;O4-methylthymine-DNA methyltransferase (No1), EC 2.1.1.63
   CPD-19186 + PROT-CYS + 0.00495166 prot_TD01GL001523 → Protein-S-methyl-L-cysteine + a thymine in DNA  (cytosol)
   Genes: TD01GL001523
   Rhea 53429

883. draw_prot_TD01GL002540_GO0055086
   31.3491 prot_pool_GO0055086 → prot_TD01GL002540 [cytosol]

884. draw_prot_TD01GL003288_GO0006520
   51.9284 prot_pool_GO0006520 → prot_TD01GL003288 [cytosol]

885. 3-aminopropanal dehydrogenase (No1)
   H2O + 3-aminopropanal + NAD+ + 3.84548e-06 prot_TD01GL003288 → Beta-Alanine + NADH + 2 H+  (cytosol)
   Genes: TD01GL003288
   Rhea 30698; KEGG R00904

886. 3-aminopropanal dehydrogenase (reversible) (No1)
   Beta-Alanine + NADH + 2 H+ + 6.8465e-09 prot_TD01GL003288 → H2O + 3-aminopropanal + NAD+  (cytosol)
   Genes: TD01GL003288
   Rhea 30698; KEGG R00904

887. draw_prot_TD01GL000030_GO0006096
   56.6639 prot_pool_GO0006096 → prot_TD01GL000030 [cytosol]

888. draw_prot_TD01GL000899_GO0000902
   61.3151 prot_pool_GO0000902 → prot_TD01GL000899 [cytosol]

889. draw_prot_TD01GL000371_GO0006766
   19.5352 prot_pool_GO0006766 → prot_TD01GL000371 [cytosol]

890. draw_prot_TD01GL000606_GO0090304
   29.2224 prot_pool_GO0090304 → prot_TD01GL000606 [cytosol]

891. tRNA pseudouridine65 synthase (No1), EC 5.4.99.26
   0.0313739 prot_TD01GL000606 + a tRNA uridine65 → a pseudouridine65 in tRNA  (cytosol)
   Genes: TD01GL000606

892. draw_prot_TD01GL002382_GO0090304
   41.6669 prot_pool_GO0090304 → prot_TD01GL002382 [cytosol]

893. draw_prot_TD01GL001668_GO0006281
   25.4865 prot_pool_GO0006281 → prot_TD01GL001668 [cytosol]

894. draw_prot_TD01GL002631_GO0055086
   45.0646 prot_pool_GO0055086 → prot_TD01GL002631 [cytosol]

895. draw_prot_TD01GL003344_GO0006520
   32.5134 prot_pool_GO0006520 → prot_TD01GL003344 [cytosol]

896. draw_prot_TD01GL000048_GO0006096
   38.6026 prot_pool_GO0006096 → prot_TD01GL000048 [cytosol]

897. draw_prot_TD01GL001117_GO0000902
   27.9109 prot_pool_GO0000902 → prot_TD01GL001117 [cytosol]

898. draw_prot_TD01GL000506_GO0006766
   47.5451 prot_pool_GO0006766 → prot_TD01GL000506 [cytosol]

899. draw_prot_TD01GL000634_GO0090304
   48.6986 prot_pool_GO0090304 → prot_TD01GL000634 [cytosol]

900. draw_prot_TD01GL000259_GO0008643
   38.9154 prot_pool_GO0008643 → prot_TD01GL000259 [cytosol]

901. draw_prot_TD01GL002387_GO0090304
   36.2827 prot_pool_GO0090304 → prot_TD01GL002387 [cytosol]

902. EF-P-lysine lysyltransferase (No1)
   ATP + (R)-beta-lysine + 3-methylcrotonoyl-CoA-carboxylase-lysine + 0.000278087 prot_TD01GL002387 → AMP + EF-P-lysyl-lysine + Diphosphate + H+  (cytosol)
   Genes: TD01GL002387

903. draw_prot_TD01GL001870_GO0006281
   24.5674 prot_pool_GO0006281 → prot_TD01GL001870 [cytosol]

904. draw_prot_TD01GL002689_GO0055086
   41.1963 prot_pool_GO0055086 → prot_TD01GL002689 [cytosol]

905. draw_prot_TD01GL003363_GO0006520
   53.3632 prot_pool_GO0006520 → prot_TD01GL003363 [cytosol]

906. draw_prot_TD01GL000049_GO0006096
   42.2556 prot_pool_GO0006096 → prot_TD01GL000049 [cytosol]

907. draw_prot_TD01GL001553_GO0000902
   50.0602 prot_pool_GO0000902 → prot_TD01GL001553 [cytosol]

908. draw_prot_TD01GL000622_GO0006766
   45.7809 prot_pool_GO0006766 → prot_TD01GL000622 [cytosol]

909. draw_prot_TD01GL000656_GO0090304
   48.4446 prot_pool_GO0090304 → prot_TD01GL000656 [cytosol]

910. draw_prot_TD01GL000261_GO0008643
   32.639 prot_pool_GO0008643 → prot_TD01GL000261 [cytosol]

911. draw_prot_TD01GL002425_GO0090304
   32.0172 prot_pool_GO0090304 → prot_TD01GL002425 [cytosol]

912. draw_prot_TD01GL001891_GO0006281
   31.0782 prot_pool_GO0006281 → prot_TD01GL001891 [cytosol]

913. draw_prot_TD01GL002690_GO0055086
   17.4769 prot_pool_GO0055086 → prot_TD01GL002690 [cytosol]

914. draw_prot_TD01GL003364_GO0006520
   49.3903 prot_pool_GO0006520 → prot_TD01GL003364 [cytosol]

915. draw_prot_TD01GL000357_GO0006096
   26.7591 prot_pool_GO0006096 → prot_TD01GL000357 [cytosol]

916. draw_prot_TD01GL001563_GO0000902
   71.0364 prot_pool_GO0000902 → prot_TD01GL001563 [cytosol]

917. draw_prot_TD01GL000623_GO0006766
   25.2035 prot_pool_GO0006766 → prot_TD01GL000623 [cytosol]

918. draw_prot_TD01GL000660_GO0090304
   44.0626 prot_pool_GO0090304 → prot_TD01GL000660 [cytosol]

919. draw_prot_TD01GL001072_GO0008643
   60.2142 prot_pool_GO0008643 → prot_TD01GL001072 [cytosol]

920. D-glucosamine PTS permease (No1), EC 2.7.1.191
   GLUM [periplasm] + Hpr-pi-phospho-L-histidines [cytosol] + 0.358827 prot_TD01GL001072 [cytosol] → D-Glucosamine 6-phosphate [cytosol] + Hpr-Histidine [cytosol]
   Genes: TD01GL001072
   Rhea 37360; KEGG R02631

921. draw_prot_TD01GL002574_GO0090304
   41.9997 prot_pool_GO0090304 → prot_TD01GL002574 [cytosol]

922. draw_prot_TD01GL002020_GO0006281
   23.4778 prot_pool_GO0006281 → prot_TD01GL002020 [cytosol]

923. thymine glycol DNA glycosylase (No1)
   H2O + a thymine glycol in DNA + 4.42985e-06 prot_TD01GL002020 → thymine glycol + DNA with removed adenine mismatch leaving an AP site  (cytosol)
   Genes: TD01GL002020

924. draw_prot_TD01GL002920_GO0055086
   30.4967 prot_pool_GO0055086 → prot_TD01GL002920 [cytosol]

925. draw_prot_TD01GL003366_GO0006520
   45.5481 prot_pool_GO0006520 → prot_TD01GL003366 [cytosol]

926. draw_prot_TD01GL000554_GO0006096
   79.503 prot_pool_GO0006096 → prot_TD01GL000554 [cytosol]

927. draw_prot_TD01GL001567_GO0000902
   44.0233 prot_pool_GO0000902 → prot_TD01GL001567 [cytosol]

928. draw_prot_TD01GL000624_GO0006766
   28.6345 prot_pool_GO0006766 → prot_TD01GL000624 [cytosol]

929. draw_prot_TD01GL000666_GO0090304
   28.1139 prot_pool_GO0090304 → prot_TD01GL000666 [cytosol]

930. draw_prot_TD01GL001434_GO0008643
   32.2992 prot_pool_GO0008643 → prot_TD01GL001434 [cytosol]

931. draw_prot_TD01GL002657_GO0090304
   28.0678 prot_pool_GO0090304 → prot_TD01GL002657 [cytosol]

932. 23S rRNA 2'-O-ribose G2251 methyltransferase (No1), EC 2.1.1.185
   23S-rRNA-guanine-2551 + S-Adenosyl-L-methionine + 1.49188e-05 prot_TD01GL002657 → 2-O-methylguanosine2251 in 23S rRNA + S-Adenosyl-L-homocysteine + H+  (cytosol)
   Genes: TD01GL002657
   Rhea 24141

933. draw_prot_TD01GL002240_GO0006281
   31.9544 prot_pool_GO0006281 → prot_TD01GL002240 [cytosol]

934. 3'-phosphomonoesterase (No1)
   3-Prime-Phosphate-Terminated-DNAs + H2O + 0.301783 prot_TD01GL002240 → 3-Hydroxy-Terminated-DNAs + phosphate  (cytosol)
   Genes: TD01GL002240

935. 3'-phosphodiesterase (No1)
   H2O + a [DNA]-nucleotide-3'-phosphoglycolate + 0.000481282 prot_TD01GL002240 → 3-Hydroxy-Terminated-DNAs + 2-Phosphoglycolate + H+  (cytosol)
   Genes: TD01GL002240

936. apurinic/apyrimidinic endonuclease (No1)
   H2O + DNA containing an apurinic/apyrimidinic site + 0.0043143 prot_TD01GL002240 → 3-Hydroxy-Terminated-DNAs + 5'dRP-DNA  (cytosol)
   Genes: TD01GL002240

937. draw_prot_TD01GL003061_GO0055086
   23.9417 prot_pool_GO0055086 → prot_TD01GL003061 [cytosol]

938. draw_prot_TD01GL003387_GO0006520
   45.0273 prot_pool_GO0006520 → prot_TD01GL003387 [cytosol]

939. draw_prot_TD01GL000733_GO0006096
   44.9313 prot_pool_GO0006096 → prot_TD01GL000733 [cytosol]

940. draw_prot_TD01GL001580_GO0000902
   40.7225 prot_pool_GO0000902 → prot_TD01GL001580 [periplasm]

941. draw_prot_TD01GL000626_GO0006766
   41.4462 prot_pool_GO0006766 → prot_TD01GL000626 [cytosol]

942. draw_prot_TD01GL000671_GO0090304
   42.428 prot_pool_GO0090304 → prot_TD01GL000671 [cytosol]

943. draw_prot_TD01GL001436_GO0008643
   43.3873 prot_pool_GO0008643 → prot_TD01GL001436 [cytosol]

944. draw_prot_TD01GL002736_GO0090304
   106.31 prot_pool_GO0090304 → prot_TD01GL002736 [cytosol]

945. draw_prot_TD01GL003097_GO0006281
   64.493 prot_pool_GO0006281 → prot_TD01GL003097 [cytosol]

946. draw_prot_TD01GL003099_GO0055086
   142.223 prot_pool_GO0055086 → prot_TD01GL003099 [cytosol]

947. draw_prot_TD01GL003412_GO0006520
   53.7826 prot_pool_GO0006520 → prot_TD01GL003412 [cytosol]

948. draw_prot_TD01GL001060_GO0006096
   50.5614 prot_pool_GO0006096 → prot_TD01GL001060 [cytosol]

949. lipoamide reductase (No1)
   dihydrolipoamide + NAD+ + 3.59527e-05 prot_TD01GL001060 → lipoamide + NADH + H+  (cytosol)
   Genes: TD01GL001060

950. lipoamide reductase (reversible) (No1)
   lipoamide + NADH + H+ + 0.0115215 prot_TD01GL001060 → dihydrolipoamide + NAD+  (cytosol)
   Genes: TD01GL001060

951. (R)-lipoate reductase (No1)
   dihydrolipoate + NAD+ + 0.000750454 prot_TD01GL001060 → (R)-lipoate + NADH + H+  (cytosol)
   Genes: TD01GL001060

952. (R)-lipoate reductase (reversible) (No1)
   (R)-lipoate + NADH + H+ + 0.00154286 prot_TD01GL001060 → dihydrolipoate + NAD+  (cytosol)
   Genes: TD01GL001060

953. draw_prot_TD01GL001680_GO0000902
   35.7527 prot_pool_GO0000902 → prot_TD01GL001680 [cytosol]

954. draw_prot_TD01GL000627_GO0006766
   39.109 prot_pool_GO0006766 → prot_TD01GL000627 [cytosol]

955. draw_prot_TD01GL000672_GO0090304
   38.5103 prot_pool_GO0090304 → prot_TD01GL000672 [cytosol]

956. draw_prot_TD01GL002852_GO0090304
   69.6816 prot_pool_GO0090304 → prot_TD01GL002852 [cytosol]

957. draw_prot_TD01GL003182_GO0006281
   40.8122 prot_pool_GO0006281 → prot_TD01GL003182 [cytosol]

958. adenine glycosylase (No1), EC 3.2.2.31
   H2O + DNA with A-GO mismatch + 5.24379e-05 prot_TD01GL003182 → Adenine + DNA with removed adenine mismatch leaving an AP site  (cytosol)
   Genes: TD01GL003182

959. draw_prot_TD01GL003479_GO0055086
   14.7643 prot_pool_GO0055086 → prot_TD01GL003479 [cytosol]

960. draw_prot_TD01GL003461_GO0006520
   40.8217 prot_pool_GO0006520 → prot_TD01GL003461 [cytosol]

961. draw_prot_TD01GL003778_GO0006754
   14.9266 prot_pool_GO0006754 → prot_TD01GL003778 [periplasm]

962. draw_prot_TD01GL001290_GO0006096
   37.1139 prot_pool_GO0006096 → prot_TD01GL001290 [cytosol]

963. draw_prot_TD01GL002278_GO0000902
   37.3517 prot_pool_GO0000902 → prot_TD01GL002278 [cytosol]

964. draw_prot_TD01GL000883_GO0006766
   31.3077 prot_pool_GO0006766 → prot_TD01GL000883 [cytosol]

965. draw_prot_TD01GL000740_GO0090304
   96.4344 prot_pool_GO0090304 → prot_TD01GL000740 [cytosol]

966. draw_prot_TD01GL002886_GO0090304
   51.7951 prot_pool_GO0090304 → prot_TD01GL002886 [cytosol]

967. draw_prot_TD01GL003356_GO0006281
   17.0072 prot_pool_GO0006281 → prot_TD01GL003356 [cytosol]

968. 3 methyl-adenine DNA glycosylase (No1), EC 3.2.2.20
   H2O + DNA-3-methyladenines + 0.00284631 prot_TD01GL003356 → 3-methyladenine + DNA with removed adenine mismatch leaving an AP site  (cytosol)
   Genes: TD01GL003356

969. draw_prot_TD01GL003764_GO0055086
   23.8018 prot_pool_GO0055086 → prot_TD01GL003764 [cytosol]

970. draw_prot_TD01GL003466_GO0006520
   34.0693 prot_pool_GO0006520 → prot_TD01GL003466 [cytosol]

971. draw_prot_TD01GL003779_GO0006754
   49.767 prot_pool_GO0006754 → prot_TD01GL003779 [periplasm]

972. draw_prot_TD01GL001380_GO0006096
   58.4825 prot_pool_GO0006096 → prot_TD01GL001380 [cytosol]

973. draw_prot_TD01GL002299_GO0000902
   33.3806 prot_pool_GO0000902 → prot_TD01GL002299 [cytosol]

974. draw_prot_TD01GL000947_GO0006766
   72.7152 prot_pool_GO0006766 → prot_TD01GL000947 [cytosol]

975. draw_prot_TD01GL000760_GO0090304
   75.0351 prot_pool_GO0090304 → prot_TD01GL000760 [cytosol]

976. draw_prot_TD01GL002928_GO0090304
   38.5926 prot_pool_GO0090304 → prot_TD01GL002928 [cytosol]

977. draw_prot_TD01GL003809_GO0055086
   21.9234 prot_pool_GO0055086 → prot_TD01GL003809 [cytosol]

978. draw_prot_TD01GL003564_GO0006520
   41.1735 prot_pool_GO0006520 → prot_TD01GL003564 [cytosol]

979. draw_prot_TD01GL003780_GO0006754
   32.2645 prot_pool_GO0006754 → prot_TD01GL003780 [periplasm]

980. draw_prot_TD01GL000375_GO0023052
   51.5559 prot_pool_GO0023052 → prot_TD01GL000375 [cytosol]

981. draw_prot_TD01GL001381_GO0006096
   101.021 prot_pool_GO0006096 → prot_TD01GL001381 [cytosol]

982. draw_prot_TD01GL002300_GO0000902
   52.8685 prot_pool_GO0000902 → prot_TD01GL002300 [cytosol]

983. draw_prot_TD01GL000948_GO0006766
   26.3423 prot_pool_GO0006766 → prot_TD01GL000948 [cytosol]

984. draw_prot_TD01GL000830_GO0090304
   31.1484 prot_pool_GO0090304 → prot_TD01GL000830 [cytosol]

985. draw_prot_TD01GL003017_GO0090304
   30.9168 prot_pool_GO0090304 → prot_TD01GL003017 [cytosol]

986. draw_prot_TD01GL003714_GO0006520
   51.0332 prot_pool_GO0006520 → prot_TD01GL003714 [cytosol]

987. draw_prot_TD01GL003781_GO0006754
   55.7258 prot_pool_GO0006754 → prot_TD01GL003781 [periplasm]

988. draw_prot_TD01GL000667_GO0023052
   28.8519 prot_pool_GO0023052 → prot_TD01GL000667 [cytosol]

989. draw_prot_TD01GL001404_GO0006096
   62.1014 prot_pool_GO0006096 → prot_TD01GL001404 [cytosol]

990. draw_prot_TD01GL002301_GO0000902
   38.536 prot_pool_GO0000902 → prot_TD01GL002301 [cytosol]

991. draw_prot_TD01GL000975_GO0006766
   39.4639 prot_pool_GO0006766 → prot_TD01GL000975 [cytosol]

992. draw_prot_TD01GL001051_GO0090304
   62.2938 prot_pool_GO0090304 → prot_TD01GL001051 [cytosol]

993. draw_prot_TD01GL003046_GO0090304
   36.7519 prot_pool_GO0090304 → prot_TD01GL003046 [cytosol]

994. draw_prot_TD01GL000070_GO0032787
   41.5354 prot_pool_GO0032787 → prot_TD01GL000070 [cytosol]

995. draw_prot_TD01GL003721_GO0006520
   15.7957 prot_pool_GO0006520 → prot_TD01GL003721 [cytosol]

996. draw_prot_TD01GL003782_GO0006754
   19.5491 prot_pool_GO0006754 → prot_TD01GL003782 [periplasm]

997. draw_prot_TD01GL001533_GO0023052
   75.1074 prot_pool_GO0023052 → prot_TD01GL001533 [cytosol]

998. draw_prot_TD01GL001412_GO0006096
   36.1313 prot_pool_GO0006096 → prot_TD01GL001412 [cytosol]

999. draw_prot_TD01GL002303_GO0000902
   48.7484 prot_pool_GO0000902 → prot_TD01GL002303 [cytosol]

1000. draw_prot_TD01GL001125_GO0006766
   42.1257 prot_pool_GO0006766 → prot_TD01GL001125 [cytosol]

1001. draw_prot_TD01GL001104_GO0090304
   42.2123 prot_pool_GO0090304 → prot_TD01GL001104 [cytosol]

1002. draw_prot_TD01GL003067_GO0090304
   32.0655 prot_pool_GO0090304 → prot_TD01GL003067 [cytosol]

1003. draw_prot_TD01GL000420_GO0032787
   102.6 prot_pool_GO0032787 → prot_TD01GL000420 [cytosol]

1004. draw_prot_TD01GL003783_GO0006754
   17.6658 prot_pool_GO0006754 → prot_TD01GL003783 [periplasm]

1005. draw_prot_TD01GL001648_GO0023052
   33.5052 prot_pool_GO0023052 → prot_TD01GL001648 [cytosol]

1006. draw_prot_TD01GL001443_GO0006096
   34.4488 prot_pool_GO0006096 → prot_TD01GL001443 [cytosol]

1007. draw_prot_TD01GL002304_GO0000902
   39.2012 prot_pool_GO0000902 → prot_TD01GL002304 [cytosol]

1008. draw_prot_TD01GL001246_GO0006766
   50.0764 prot_pool_GO0006766 → prot_TD01GL001246 [cytosol]

1009. draw_prot_TD01GL001106_GO0090304
   22.5756 prot_pool_GO0090304 → prot_TD01GL001106 [cytosol]

1010. draw_prot_TD01GL003094_GO0090304
   33.2075 prot_pool_GO0090304 → prot_TD01GL003094 [cytosol]

1011. 23S rRNA pseudouridine2605 synthase (No1), EC 5.4.99.22
   23S-rRNA-uridine2605 + 0.000163969 prot_TD01GL003094 → 23S-rRNA-pseudouridine2605  (cytosol)
   Genes: TD01GL003094
   Rhea 42521

1012. draw_prot_TD01GL000421_GO0032787
   48.5243 prot_pool_GO0032787 → prot_TD01GL000421 [cytosol]

1013. draw_prot_TD01GL002389_Other
   38.3085 prot_pool_Other → prot_TD01GL002389 [cytosol]

1014. lysine 2,3-aminomutase (No1)
   L-Lysine + 0.000716754 prot_TD01GL002389 → (R)-beta-lysine  (cytosol)
   Genes: TD01GL002389
   Rhea 44151

1015. lysine 2,3-aminomutase (reversible) (No1)
   (R)-beta-lysine + 0.000587248 prot_TD01GL002389 → L-Lysine  (cytosol)
   Genes: TD01GL002389
   Rhea 44151

1016. L-amino acid exporter
   L-Lysine [cytosol] → L-Lysine [periplasm]
   Genes: TD01GL002978

1017. (reversible)
   L-Lysine [periplasm] → L-Lysine [extracellular space]

1018. ExchangeEP_LYS
   L-Lysine [extracellular space] → L-Lysine [periplasm]

1019. draw_prot_TD01GL003784_GO0006754
   7.72625 prot_pool_GO0006754 → prot_TD01GL003784 [periplasm]

1020. draw_prot_TD01GL001987_GO0023052
   29.1819 prot_pool_GO0023052 → prot_TD01GL001987 [cytosol]

1021. draw_prot_TD01GL002404_GO0006096
   62.4339 prot_pool_GO0006096 → prot_TD01GL002404 [cytosol]

1022. draw_prot_TD01GL002305_GO0000902
   47.1373 prot_pool_GO0000902 → prot_TD01GL002305 [cytosol]

1023. draw_prot_TD01GL001445_GO0006766
   35.3773 prot_pool_GO0006766 → prot_TD01GL001445 [cytosol]

1024. draw_prot_TD01GL001134_GO0090304
   31.188 prot_pool_GO0090304 → prot_TD01GL001134 [cytosol]